One subsystem of Path2Models BMID000000142241, a genome-scale metabolic model of Leptospirillum ferriphilum (strain ML-04): 28 reactions and 19 genes.
The model assigns no subsystems; reactions are grouped by the KEGG pathway of their KEGG reaction, so a group may be only a fragment of its pathway. Arrows are two-way because the pipeline did not curate directions.

1. ATP:L-aspartate 4-phosphotransferase, EC 2.7.2.4
   ATP + L-aspartate(1-) <=> 4-phosphonato-L-aspartic acid(2-) + ADP  (intracellular)
   Genes: LFML04_1289

2. L-Aspartate-4-semialdehyde:NADP+ oxidoreductase (phosphorylating), EC 1.2.1.11
   H(+) + 4-phosphonato-L-aspartic acid(2-) + NADPH <=> L-aspartate 4-semialdehyde + NADP(+) + phosphate  (intracellular)
   Genes: LFML04_2530

3. L-Homoserine:NAD+ oxidoreductase, EC 1.1.1.3
   H(+) + NADH(2-) + L-aspartate 4-semialdehyde <=> L-homoserine zwitterion + NAD(+)  (intracellular)
   Genes: LFML04_1286

4. L-homoserine:NADP+ oxidoreductase, EC 1.1.1.3
   H(+) + L-aspartate 4-semialdehyde + NADPH <=> L-homoserine zwitterion + NADP(+)  (intracellular)
   Genes: LFML04_1286

5. 5-Methylthio-5-deoxy-D-ribose-1-phosphate ketol-isomerase, EC 5.3.1.23
   S-methyl-5-thio-alpha-D-ribose 1-phosphate(2-) <=> S-methyl-5-thio-D-ribulose 1-phosphate(2-)  (intracellular)
   Genes: LFML04_1273

6. S-methyl-5-thio-D-ribulose-1-phosphate hydro-lyase, EC 4.2.1.109
   H2O + 5-(methylsulfanyl)-2,3-dioxopentyl phosphate(2-) <=> S-methyl-5-thio-D-ribulose 1-phosphate(2-)  (intracellular)
   Genes: LFML04_2082

7. S-methyl-5'-thioadenosine:phosphate S-methyl-5-thio-alpha-D-ribosyl-transferase, EC 2.4.2.28
   adenine + S-methyl-5-thio-alpha-D-ribose 1-phosphate(2-) <=> 5'-S-methyl-5'-thioadenosine + phosphate  (intracellular)
   Genes: LFML04_1161

8. S-adenosylmethioninamine:putrescine 3-aminopropyltransferase, EC 2.5.1.16
   H(+) + spermidine(3+) + 5'-S-methyl-5'-thioadenosine <=> putrescine + S-adenosylmethioninaminium  (intracellular)
   Genes: LFML04_1111

9. S-adenosyl-L-methionine carboxy-lyase [(5-deoxy-5-adenosyl)(3-aminopropyl)methylsulfonium-forming], EC 4.1.1.50
   H(+) + S-adenosyl-L-methionine <=> CO(2) + S-adenosylmethioninaminium  (intracellular)
   Genes: LFML04_1112

10. S-adenosylmethioninamine:spermidine 3-aminopropyltransferase, EC 2.5.1.16, 2.5.1.22
   H(+) + 5'-S-methyl-5'-thioadenosine + spermine(4+) <=> spermidine(3+) + S-adenosylmethioninaminium  (intracellular)
   Genes: LFML04_1111

11. S-Adenosyl-L-homocysteine hydrolase, EC 3.3.1.1
   S-adenosyl-L-homocysteine + H2O <=> homocysteine zwitterion + adenosine  (intracellular)
   Genes: LFML04_0885

12. 5-Methyltetrahydrofolate:L-homocysteine S-methyltransferase, EC 2.1.1.13, 2.1.1.14
   L-methionine zwitterion + (6S)-5,6,7,8-tetrahydrofolate <=> homocysteine zwitterion + 5-methyltetrahydrofolate(2-)  (intracellular)
   Genes: LFML04_1035

13. S-Adenosyl-L-methionine:L-homocysteine S-methyltransferase, EC 2.1.1.-, 2.1.1.10
   H(+) + S-adenosyl-L-homocysteine + L-methionine zwitterion <=> homocysteine zwitterion + S-adenosyl-L-methionine  (intracellular)
   Genes: LFML04_1035

14. ATP:L-methionine S-adenosyltransferase, EC 2.5.1.6
   H2O + ATP + L-methionine zwitterion <=> diphosphate(3-) + S-adenosyl-L-methionine + phosphate  (intracellular)
   Genes: LFML04_0884

15. S-Adenosyl-L-methionine:DNA (cytosine-5-)-methyltransferase, EC 2.1.1.37
   H(+) + a DNA 5-methylcytosine + S-adenosyl-L-homocysteine <=> DNA-Cytosines + S-adenosyl-L-methionine  (intracellular)
   Genes: LFML04_2182

16. Trimethylaminoacetate:L-homosysteine S-methyltransferase, EC 2.1.1.5
   homocysteine zwitterion + betaine <=> N,N-dimethylglycine zwitterion + L-methionine zwitterion  (intracellular)
   Genes: LFML04_1035

17. L-methionine methanethiol-lyase (deaminating;2-oxobutanoate-forming), EC 4.4.1.11
   H2O + L-methionine zwitterion <=> NH4(+) + 2-oxobutanoate + methanethiol  (intracellular)
   Genes: LFML04_0362

18. 5-Methyltetrahydropteroyltri-L-glutamate:L-homocysteine S-methyltransferase, EC 2.1.1.14
   homocysteine zwitterion + 5-methyltetrahydropteroyltri-L-glutamate(4-) <=> tetrahydropteroyltri-L-glutamate(4-) + L-methionine zwitterion  (intracellular)
   Genes: LFML04_1035

19. O3-acetyl-L-serine:hydrogen-sulfide 2-amino-2-carboxyethyltransferase, EC 2.5.1.47, 2.5.1.49, 2.5.1.65, 4.2.99.8
   acetate + L-cysteine zwitterion <=> O-acetyl-L-serine zwitterion + hydrogen sulfide  (intracellular)
   Genes: LFML04_0887

20. acetyl-CoA:L-serine O-acetyltransferase, EC 2.3.1.30
   CoA + O-acetyl-L-serine zwitterion <=> acetyl-CoA(4-) + L-serine  (intracellular)
   Genes: LFML04_1256

21. L-cysteate:2-oxoglutarate aminotransferase, EC 2.6.1.1
   2-oxoglutarate + L-cysteate(1-) <=> 3-sulfonatopyruvate(2-) + L-glutamate  (intracellular)
   Genes: LFML04_1268

22. 3-sulfino-L-alanine:2-oxoglutarate aminotransferase, EC 2.6.1.-, 2.6.1.1
   2-oxoglutarate + 3-sulfino-L-alanine <=> 3-sulfinyl-pyruvate + L-glutamate  (intracellular)
   Genes: LFML04_1268

23. L-Cysteine:2-oxoglutarate aminotransferase, EC 2.6.1.1, 2.6.1.3
   2-oxoglutarate + L-cysteine zwitterion <=> 3-mercaptopyruvate + L-glutamate  (intracellular)
   Genes: LFML04_1268

24. L-cysteine:2-oxoglutarate aminotransferase, EC 2.6.1.1
   2-oxoglutarate + L-cysteine zwitterion <=> 3-mercaptopyruvate + glutamate(1-)  (intracellular)
   Genes: LFML04_1268

25. 2-hydroxy-5-(methylthio)-3-oxopent-1-enyl phosphate phosphohydrolase, EC 3.1.3.77, 3.1.3.87
   H2O + 5-(methylsulfanyl)-2,3-dioxopentyl phosphate(2-) <=> H(+) + 1,2-dihydroxy-3-keto-5-methylthiopentene + phosphate  (intracellular)
   Genes: LFML04_2083

26. 1,2-dihydroxy-5-(methylthio)pent-1-en-3-one:oxygen oxidoreductase (formate-forming), EC 1.13.11.54
   H(+) + 4-methylthio-2-oxobutanoate + formate <=> dioxygen + 1,2-dihydroxy-3-keto-5-methylthiopentene  (intracellular)
   Genes: LFML04_2085

27. 1,2-dihydroxy-5-(methylthio)pent-1-en-3-one:oxygen oxidoreductase (formate- and CO-forming), EC 1.13.11.53
   H(+) + dioxygen + 1,2-dihydroxy-3-keto-5-methylthiopentene <=> H(+) + 3-(methylthio)propionate + carbon monoxide(1+) + formate  (intracellular)
   Genes: LFML04_2085

28. 2,3-diketo-5-methylthiopentyl-1-phosphate keto---enol-isomerase, EC 3.1.3.77, 5.3.2.-, 5.3.2.5
   5-(methylsulfanyl)-2,3-dioxopentyl phosphate(2-) <=> 5-(methylsulfanyl)-2,3-dioxopentyl phosphate(2-)  (intracellular)
   Genes: LFML04_2084

Genes: LFML04_1289, LFML04_2530, LFML04_1286, LFML04_2083, LFML04_2085, LFML04_2084, LFML04_2082, LFML04_1273, LFML04_1161, LFML04_1111, LFML04_1112, LFML04_1035, LFML04_0884, LFML04_0885, LFML04_2182, LFML04_0362, LFML04_0887, LFML04_1256, LFML04_1268

Subsystem: Cysteine and methionine metabolism